Vitamin B6 metabolism in Wolinella succinogenes DSM 1740
Subsystem of KBase model GCF_000196135.1, a genome-scale metabolic model of Wolinella succinogenes DSM 1740. It holds 6 reactions and 6 genes.
The model file names no subsystems; reactions are grouped by the subsystem or pathway that their identifiers have in BiGG, VMH, KEGG or MetaCyc, so a group may be only a fragment of its pathway.

reaction | equation | compartment | EC | gene rule | PMID
pyridoxine 5'-phosphate synthase | 1-deoxy-D-xylulose5-phosphate + 3-Amino-2-oxopropyl phosphate -> 2 H2O + Phosphate + H+ + Pyridoxine phosphate | cytosol | 2.6.99.2 | WS_RS00500 | -
D-erythrose 4-phosphate:NAD+ oxidoreductase | H2O + NAD + D-Erythrose4-phosphate -> NADH + 2 H+ + 4-Phosphoerythronate | cytosol | 1.2.1.72 | WS_RS04935 and WS_RS01720 | -
NAD-dependent threonine 4-phosphate dehydrogenase | NAD + 4-(Phosphonooxy)-threonine <-> NADH + H+ + 2-Amino-3-oxo-4-phosphonooxybutyrate | cytosol | 1.1.1.262 | WS_RS00505 | -
O-Phospho-4-hydroxy-L-threonine phospho-lyase (adding water) | H2O + 4-(Phosphonooxy)-threonine -> Phosphate + 4-Hydroxy-L-threonine | cytosol | 4.2.3.1 | WS_RS09955 | -
O-Phospho-4-hydroxy-L-threonine:2-oxoglutarate aminotransferase | 2-Oxoglutarate + 4-(Phosphonooxy)-threonine <-> L-Glutamate + 2-Oxo-3-hydroxy-4-phosphobutanoate | cytosol | 2.6.1.52 | WS_RS00120 | -
Pyridoxal 5-phosphate synthase | L-Glutamine + Glyceraldehyde3-phosphate + D-Ribulose5-phosphate -> 3 H2O + Phosphate + Pyridoxal phosphate + L-Glutamate + H+ | cytosol | - | - | -

Genes: WS_RS00500, WS_RS04935, WS_RS01720, WS_RS00505, WS_RS09955, WS_RS00120